C_beijerinckii_791 (DriesClose/Validation-PaRMMoSaHN): L-aspartate degradation I
Organism: an organism or community that the file does not name
7 reactions and 4 genes.

1. L-Aspartate:2-oxoglutarate aminotransferase, EC 2.6.1.1
   2-Oxoglutarate + L-Aspartate <=> L-Glutamate + Oxaloacetate  (cytosol)
   Genes: HFBJIN_09260 or HFBJIN_21080 or HFBJIN_22180

2. L-Phenylalanine:2-oxoglutarate aminotransferase, EC 2.6.1.1, 2.6.1.57, 2.6.1.27
   2-Oxoglutarate + L-Phenylalanine <=> L-Glutamate + Phenylpyruvate  (cytosol)
   Genes: HFBJIN_09260 or HFBJIN_21080 or HFBJIN_22180

3. L-Tyrosine:2-oxoglutarate aminotransferase, EC 2.6.1.1
   2-Oxoglutarate + L-Tyrosine <=> L-Glutamate + p-hydroxyphenylpyruvate  (cytosol)
   Genes: HFBJIN_09260 or HFBJIN_21080 or HFBJIN_22180

4. L-Cysteine:2-oxoglutarate aminotransferase, EC 2.6.1.1
   2-Oxoglutarate + L-Cysteine <=> L-Glutamate + Mercaptopyruvate  (cytosol)
   Genes: HFBJIN_04210 or HFBJIN_09260 or HFBJIN_21080 or HFBJIN_22180

5. L-Cysteate:2-oxoglutarate aminotransferase, EC 2.6.1.1
   2-Oxoglutarate + L-Cysteate <=> L-Glutamate + 3-Sulfopyruvate  (cytosol)
   Genes: HFBJIN_09260 or HFBJIN_21080 or HFBJIN_22180

6. 3-Sulfino-L-alanine:2-oxoglutarate aminotransferase, EC 2.6.1.1
   2-Oxoglutarate + 3-Sulfinoalanine <=> L-Glutamate + 3-Sulfinopyruvate  (cytosol)
   Genes: HFBJIN_09260 or HFBJIN_21080 or HFBJIN_22180

7. L-erythro-4-Hydroxyglutamate:2-oxoglutarate aminotransferase, EC 2.6.1.1
   2-Oxoglutarate + (2S,4R)-2-amino-4-hydroxypentanedioate <=> L-Glutamate + (2R)-2-hydroxy-4-oxopentanedioate  (cytosol)
   Genes: HFBJIN_09260 or HFBJIN_21080 or HFBJIN_22180

Genes: HFBJIN_09260, HFBJIN_21080, HFBJIN_22180, HFBJIN_04210